One subsystem of P1_H11 (Mvgnu/glyclact), a genome-scale metabolic model of an organism or community that the file does not name: 44 reactions and 51 genes.
The model file names no subsystems; reactions are grouped by the subsystem or pathway that their identifiers have in BiGG, VMH, KEGG or MetaCyc, so a group may be only a fragment of its pathway.

reaction | equation | compartment | EC | gene rule | PMID
Acetylornithine deacetylase | N2-Acetyl-L-ornithine + H2O → Acetate + Ornithine | cytosol | 3.5.1.14, 3.5.1.16 | NHGGOKFI_00045 or NHGGOKFI_01106 or NHGGOKFI_04312 | -
Ornithine carbamoyltransferase | Carbamoyl phosphate + Ornithine ⇌ L-Citrulline + H+ + Phosphate | cytosol | 2.1.3.3 | NHGGOKFI_01511 or NHGGOKFI_01520 | -
Argininosuccinate synthase | L-Aspartate + ATP + L-Citrulline → AMP + N(omega)-(L-Arginino)succinate + H+ + Diphosphate | cytosol | 6.3.4.5 | NHGGOKFI_03869 or NHGGOKFI_04315 | -
Argininosuccinate lyase | N(omega)-(L-Arginino)succinate ⇌ L-Arginine + Fumarate | cytosol | 4.3.2.1 | NHGGOKFI_03869 or NHGGOKFI_04315 | -
Arginine decarboxylase | L-Arginine + H+ → Agmatine + CO2 | cytosol | 4.1.1.19 | NHGGOKFI_01856 | -
Agmatinase | Agmatine + H2O → Putrescine + Urea | cytosol | 3.5.3.11 | NHGGOKFI_01855 | -
Putrescine acetyltransferase | Acetyl-CoA + Putrescine → N Acetylputrescine + CoA + H+ | cytosol | 2.3.1.57 | NHGGOKFI_01146 | -
N acetylputrescine oxygen oxireductase  deaminating | N Acetylputrescine + H2O + O2 → Hydrogen peroxide + N4 Acetylaminobutanal + Ammonium | cytosol | 1.4.3.4 | NHGGOKFI_03769 | -
N4 AcetylaminobutanalNAD oxidoreductase | H2O + N4 Acetylaminobutanal + NAD+ → 4 Acetamidobutanoate + 2 H+ + NADH | cytosol | 1.2.1.3 | NHGGOKFI_01841 | -
Putrescine Transaminase | 2-Oxoglutarate + Putrescine → 4-Aminobutanal + L-Glutamate | cytosol | 2.6.1.29, 2.6.1.82 | NHGGOKFI_02000 | -
Aminobutyraldehyde dehydrogenase | 4-Aminobutanal + H2O + NAD+ → 4-Aminobutanoate + 2 H+ + NADH | cytosol | 1.2.1.-, 1.2.1.19, 1.2.1.3 | NHGGOKFI_00027 or NHGGOKFI_01460 or NHGGOKFI_01841 | -
4-aminobutyrate transaminase | 4-Aminobutanoate + 2-Oxoglutarate → L-Glutamate + Succinic semialdehyde | cytosol | 2.6.1.19 | NHGGOKFI_03341 | -
N-acetylglutamate synthase | Acetyl-CoA + L-Glutamate → N-Acetyl-L-glutamate + CoA + H+ | cytosol | 2.3.1.1 | NHGGOKFI_01736 | -
Acetylglutamate kinase | N-Acetyl-L-glutamate + ATP → N-Acetyl-L-glutamyl 5-phosphate + ADP | cytosol | 2.7.2.8 | NHGGOKFI_04314 | -
N-acetyl-g-glutamyl-phosphate reductase | N-Acetyl-L-glutamate 5-semialdehyde + NADP+ + Phosphate ⇌ N-Acetyl-L-glutamyl 5-phosphate + H+ + NADPH | cytosol | 1.2.1.38 | NHGGOKFI_04313 | -
Acetylornithine transaminase | N2-Acetyl-L-ornithine + 2-Oxoglutarate ⇌ N-Acetyl-L-glutamate 5-semialdehyde + L-Glutamate | cytosol | 2.6.1.11 | NHGGOKFI_00561 or NHGGOKFI_03417 | -
N-acetylornithine deacetylase | N-Acetyl-L-glutamate 5-semialdehyde + H2O → Acetate + L-Glutamate 5-semialdehyde | cytosol | - | NHGGOKFI_04312 | -
L-glutamate 5-semialdehyde dehydratase (spontaneous) | L-Glutamate 5-semialdehyde → 1-Pyrroline-5-carboxylate + H2O + H+ | cytosol | - | none (spontaneous) | -
1-pyrroline-5-carboxylate dehydrogenase | 1-Pyrroline-5-carboxylate + 2 H2O + NAD+ → L-Glutamate + H+ + NADH | cytosol | 1.2.1.88, 1.5.1.12 | NHGGOKFI_04453 | -
Glutamate 5-kinase | ATP + L-Glutamate → ADP + L-Glutamate 5-phosphate | cytosol | 2.7.2.11 | NHGGOKFI_02968 | -
Glutamate-5-semialdehyde dehydrogenase | L-Glutamate 5-phosphate + H+ + NADPH → L-Glutamate 5-semialdehyde + NADP+ + Phosphate | cytosol | 1.2.1.41 | NHGGOKFI_02967 | -
2-keto-4-methylthiobutyrate transamination | 2-keto-4-methylthiobutyrate + L-Glutamate → 2-Oxoglutarate + L-Methionine | cytosol | 2.6.1.5, 2.6.1.57 | NHGGOKFI_04177 | -
Succinylornithine transaminase | 2-Oxoglutarate + N2-Succinyl-L-ornithine → L-Glutamate + N2-Succinyl-L-glutamate 5-semialdehyde | cytosol | 2.6.1.81 | NHGGOKFI_00561 or NHGGOKFI_03417 | -
Succinylglutamic semialdehyde dehydrogenase | H2O + NAD+ + N2-Succinyl-L-glutamate 5-semialdehyde → 2 H+ + NADH + N2-Succinyl-L-glutamate | cytosol | 1.2.1.71 | NHGGOKFI_00559 | -
Succinylglutamate desuccinylase | H2O + N2-Succinyl-L-glutamate → L-Glutamate + Succinate | cytosol | 3.5.1.96 | NHGGOKFI_00557 | -
Pyrroline-5-carboxylate reductase | 1-Pyrroline-5-carboxylate + 2 H+ + NADPH → NADP+ + L-Proline | cytosol | 1.5.1.2 | NHGGOKFI_02920 | -
Proline dehydrogenase | FAD + L-Proline → 1-Pyrroline-5-carboxylate + FADH2 + H+ | cytosol | 1.5.-.-, 1.5.99.8 | NHGGOKFI_04453 | -
Proline dehydrogenase (q8) | L-Proline + Ubiquinone-8 → 1-Pyrroline-5-carboxylate + H+ + Ubiquinol-8 | cytosol | - | NHGGOKFI_04453 | -
Succinate-semialdehyde dehydrogenase (NAD) | H2O + NAD+ + Succinic semialdehyde → 2 H+ + NADH + Succinate | cytosol | 1.2.1.16, 1.2.1.24 | NHGGOKFI_00165 or NHGGOKFI_01450 or NHGGOKFI_03940 | -
Succinate-semialdehyde dehydrogenase (NADP) | H2O + NADP+ + Succinic semialdehyde → 2 H+ + NADPH + Succinate | cytosol | 1.2.1.16, 1.2.1.79 | NHGGOKFI_00165 or NHGGOKFI_01450 or NHGGOKFI_01460 or NHGGOKFI_03940 | -
Spermidine synthase | S-Adenosylmethioninamine + Putrescine → 5-Methylthioadenosine + H+ + Spermidine | cytosol | 2.5.1.16 | NHGGOKFI_01251 | -
Methylthioadenosine nucleosidase | 5-Methylthioadenosine + H2O → 5-Methylthio-D-ribose + Adenine | cytosol | 3.2.2.16, 3.2.2.9 | NHGGOKFI_01221 | -
5-methylthioribose kinase | 5-Methylthio-D-ribose + ATP → 5-Methylthio-5-deoxy-D-ribose 1-phosphate + ADP + H+ | cytosol | 2.7.1.100 | NHGGOKFI_01095 | -
5-methylthioribose-1-phosphate isomerase | 5-Methylthio-5-deoxy-D-ribose 1-phosphate ⇌ 5-Methylthio-5-deoxy-D-ribulose 1-phosphate | cytosol | 5.3.1.23 | NHGGOKFI_01094 | -
5-Methylthio-5-deoxy-D-ribulose 1-phosphate dehydratase | 5-Methylthio-5-deoxy-D-ribulose 1-phosphate → 2,3-diketo-5-methylthio-1-phosphopentane + H2O | cytosol | 4.2.1.109 | NHGGOKFI_01090 or NHGGOKFI_01091 | -
Glutathionylspermidine synthetase | ATP + Reduced glutathione + Spermidine → ADP + Glutathionylspermidine + H+ + Phosphate | cytosol | 6.3.1.8, 6.3.1.9 | NHGGOKFI_01897 | -
Glutathionylspermidine amidase | Glutathionylspermidine + H2O → Reduced glutathione + Spermidine | cytosol | 3.5.1.-, 3.5.1.78 | NHGGOKFI_01897 | -
Arginine succinyltransferase | L-Arginine + Succinyl-CoA → CoA + H+ + N2-Succinyl-L-arginine | cytosol | 2.3.1.109 | NHGGOKFI_00560 | -
Succinylarginine dihydrolase | 2 H2O + 2 H+ + N2-Succinyl-L-arginine → CO2 + 2 Ammonium + N2-Succinyl-L-ornithine | cytosol | 3.5.3.23 | NHGGOKFI_00558 | -
Ornithine Decarboxylase | H+ + Ornithine → CO2 + Putrescine | cytosol | 4.1.1.17 | NHGGOKFI_01018 or NHGGOKFI_01889 | -
Adenosylmethionine decarboxylase | S-Adenosyl-L-methionine + H+ → S-Adenosylmethioninamine + CO2 | cytosol | 4.1.1.50 | NHGGOKFI_01252 | -
Aminopeptidase (pro-gly) | H2O + L-Prolinylglycine → Glycine + L-Proline | cytosol | - | NHGGOKFI_00759 or NHGGOKFI_02973 or NHGGOKFI_03501 or NHGGOKFI_03569 or NHGGOKFI_03912 | -
Arginine decarboxylase | L-Arginine + H+ → Agmatine + CO2 | periplasm | 4.1.1.19 | NHGGOKFI_01856 | -
Carbamoyl-phosphate synthase (glutamine-hydrolysing) | 2 ATP + L-Glutamine + H2O + Bicarbonate → 2 ADP + Carbamoyl phosphate + L-Glutamate + 2 H+ + Phosphate | cytosol | 6.3.5.5 | NHGGOKFI_01332 or NHGGOKFI_01333 or NHGGOKFI_02301 or (NHGGOKFI_01332 and NHGGOKFI_01333) | -

Genes: NHGGOKFI_03341, NHGGOKFI_00027, NHGGOKFI_01460, NHGGOKFI_01841, NHGGOKFI_04314, NHGGOKFI_01736, NHGGOKFI_00045, NHGGOKFI_01106, NHGGOKFI_04312, NHGGOKFI_00561, NHGGOKFI_03417, NHGGOKFI_01252, NHGGOKFI_01855, NHGGOKFI_04313, NHGGOKFI_00759, NHGGOKFI_02973, NHGGOKFI_03501, NHGGOKFI_03569, NHGGOKFI_03912, NHGGOKFI_03769, NHGGOKFI_01856, NHGGOKFI_03869, NHGGOKFI_04315, NHGGOKFI_00560, NHGGOKFI_01332, NHGGOKFI_01333, NHGGOKFI_02301, NHGGOKFI_02967, NHGGOKFI_02968, NHGGOKFI_01897, NHGGOKFI_01090, NHGGOKFI_01091, NHGGOKFI_01221, NHGGOKFI_01094, NHGGOKFI_01095, NHGGOKFI_01511, NHGGOKFI_01520, NHGGOKFI_01018, NHGGOKFI_01889, NHGGOKFI_04453, NHGGOKFI_02920, NHGGOKFI_01146, NHGGOKFI_02000, NHGGOKFI_00558, NHGGOKFI_00557, NHGGOKFI_00559, NHGGOKFI_01251, NHGGOKFI_00165, NHGGOKFI_01450, NHGGOKFI_03940, NHGGOKFI_04177

Subsystem: Arginine and proline metabolism